One subsystem of 1321780.0 (lanl/friendlyNets), a genome-scale metabolic model of Mitsuokella sp. oral taxon 131: 17 reactions and 20 genes.
The model file names no subsystems; reactions are grouped by the subsystem or pathway that their identifiers have in BiGG, VMH, KEGG or MetaCyc, so a group may be only a fragment of its pathway.

1. ATP:L-aspartate 4-phosphotransferase, EC 2.7.2.4
   ATP + L-Aspartate ⇌ 4-Phospho-L-aspartate + ADP  (cytosol)
   Genes: ERL03308.1

2. L-Aspartate-4-semialdehyde:NADP+ oxidoreductase (phosphorylating), EC 1.2.1.11
   NADPH + H+ + 4-Phospho-L-aspartate → NADP + Phosphate + L-Aspartate4-semialdehyde  (cytosol)
   Genes: ERL05125.1

3. L-Homoserine:NAD+ oxidoreductase, EC 1.1.1.3
   L-Homoserine + NAD ⇌ NADH + H+ + L-Aspartate4-semialdehyde  (cytosol)
   Genes: ERL25103.1 or ERL25261.1

4. L-Homoserine:NADP+ oxidoreductase, EC 1.1.1.3
   NADP + L-Homoserine ⇌ NADPH + H+ + L-Aspartate4-semialdehyde  (cytosol)
   Genes: ERL25103.1 or ERL25261.1

5. ATP:(R)-glycerate 3-phosphotransferase, EC 2.7.1.31
   Glycerate + ATP → 3-Phosphoglycerate + ADP + H+  (cytosol)
   Genes: ERL04452.1

6. 3-Phospho-D-glycerate:NAD+ 2-oxidoreductase, EC 1.1.1.95
   NAD + 3-Phosphoglycerate ⇌ 3-Phosphonooxypyruvate + NADH + H+  (cytosol)
   Genes: ERL04678.1 or ERL04638.1 or ERL25402.1 or ERL04251.1

7. 3-Phosphoserine:2-oxoglutarate aminotransferase, EC 2.6.1.52
   phosphoserine + 2-Oxoglutarate ⇌ L-Glutamate + 3-Phosphonooxypyruvate  (cytosol)
   Genes: ERL04637.1

8. ATP:L-homoserine O-phosphotransferase, EC 2.7.1.39
   ATP + L-Homoserine → O-Phospho-L-homoserine + ADP + H+  (cytosol)
   Genes: ERL25104.1

9. O-phospho-L-homoserine phosphate-lyase (adding water;L-threonine-forming), EC 4.2.3.1, 4.2.99.2
   H2O + O-Phospho-L-homoserine → Phosphate + L-Threonine  (cytosol)
   Genes: ERL25016.1

10. L-threonine ammonia-lyase (2-oxobutanoate-forming), EC 4.3.1.19
   L-Threonine → 2-Oxobutyrate + NH3  (cytosol)
   Genes: ERL04869.1

11. L-threonine acetaldehyde-lyase (glycine-forming), EC 4.1.2.5
   L-Threonine ⇌ Glycine + Acetaldehyde  (cytosol)
   Genes: ERL25250.1

12. 5,10-Methylenetetrahydrofolate:glycine hydroxymethyltransferase, EC 2.1.2.1
   5-10-Methylenetetrahydrofolate + H2O + Glycine ⇌ Tetrahydrofolate + L-Serine  (cytosol)
   Genes: ERL03547.1 or ERL25353.1

13. L-serine ammonia-lyase, EC 4.2.1.13, 4.3.1.17, 4.3.1.19
   L-Serine → NH3 + Pyruvate  (cytosol)
   Genes: ERL04869.1

14. L-serine hydro-lyase [adding 1-C-(indol-3-yl)glycerol 3-phosphate; L-tryptophan and glyceraldehyde-3-phosphate-forming], EC 4.2.1.20
   L-Serine + Indoleglycerol phosphate → H2O + L-Tryptophan + Glyceraldehyde3-phosphate  (cytosol)
   Genes: ERL05096.1 and ERL05097.1

15. L-serine hydro-lyase (adding homocysteine; L-cystathionine-forming), EC 4.2.1.22
   L-Serine + Homocysteine → H2O + (2R)-2-azaniumyl-4-{[(2R)-2-azaniumyl-2-carboxylatoethyl]sulfanyl}butanoate  (cytosol)

16. L-Allothreonine acetaldehyde-lyase, EC 4.1.2.48, 4.1.2.49, 4.1.2.5
   L-Allothreonine ⇌ Glycine + Acetaldehyde  (cytosol)
   Genes: ERL25250.1

17. choline dehydrogenase, EC 1.1.1.1
   Choline + NAD ⇌ Betaine aldehyde + NADH + H+  (cytosol)
   Genes: ERL04849.1 or ERL25398.1

Subsystem: Glycine, serine and threonine metabolism